output_pathwaytools_HS (PaulineGHG/aucomana): lipid IVA biosynthesis (P. putida)
Organism: an organism or community that the file does not name
5 reactions and 5 genes.

1. UDP-3-O-[3-hydroxymyristoyl] glucosamine N-acyltransferase (RXN-20787)
   a (3R)-3-hydroxydodecanoyl-[acp] + UDP-3-O-(3-hydroxydecanoyl)-α-D-glucosamine => UDP-2-N-[(3R)-3-hydroxydodecanoyl]-3-O-[(3R)-3-hydroxydecanoyl]-α-D-glucosamine + a soluble [acyl-carrier protein] + H+  (cytosol)
   Genes: EcHS_A0181

2. lipid-A-disaccharide synthase (RXN-20785)
   UDP-2-N-[(3R)-3-hydroxydodecanoyl]-3-O-[(3R)-3-hydroxydecanoyl]-α-D-glucosamine + lipid X (P. putida) => lipid A disaccharide (P. putida) + UDP + H+  (cytosol)
   Genes: EcHS_A0184

3. tetraacyldisaccharide 4'-kinase (RXN-20784)
   lipid A disaccharide (P. putida) + ATP => lipid IVA (P. putida) + ADP + H+  (cytosol)
   Genes: EcHS_A1022

4. UDP-2,3-diacylglucosamine hydrolase (RXN-20786)
   UDP-2-N-[(3R)-3-hydroxydodecanoyl]-3-O-[(3R)-3-hydroxydecanoyl]-α-D-glucosamine + H2O => UMP + lipid X (P. putida) + 2 H+  (cytosol)
   Genes: EcHS_A0599

5. acyl-[acyl-carrier-protein]-UDP-N- acetylglucosamine O-acyltransferase (RXN-20789)
   UDP-N-acetyl-α-D-glucosamine + a (3R)-3-hydroxydecanoyl-[acp] => UDP-3-O-[(3R)-3-hydroxydecanoyl]-N-acetyl-α-D-glucosamine + a soluble [acyl-carrier protein]  (cytosol)
   Genes: EcHS_A0183

Genes: EcHS_A1022, EcHS_A0184, EcHS_A0599, EcHS_A0181, EcHS_A0183